Path2Models BMID000000142132: Histidine metabolism
Organism: Escherichia coli O78:H11 (strain H10407 / ETEC)
10 reactions and 8 genes.
The model assigns no subsystems; reactions are grouped by the KEGG pathway of their KEGG reaction, so a group may be only a fragment of its pathway. Arrows are two-way because the pipeline did not curate directions.

1. 1-(5-phospho-D-ribosyl)-ATP:diphosphate phospho-alpha-D-ribosyl-transferase (MNXR55088_i), EC 2.4.2.17
   ATP + 5-phosphoribosyl diphosphate ⇌ diphosphate(3-) + 1-(5-phospho-D-ribosyl)-ATP  (intracellular)
   Genes: ETEC_2163
   KEGG R01071

2. Phosphoribosyl-ATP pyrophosphohydrolase (MNXR4426_i), EC 3.6.1.31
   H(+) + diphosphate(3-) + 1-(5-phosphoribosyl)-5'-AMP ⇌ 1-(5-phospho-D-ribosyl)-ATP + H2O  (intracellular)
   Genes: ETEC_2170
   KEGG R04035

3. 5-Amino-2-oxopentanoate:2-oxoglutarate aminotransferase (MNXR31722_i), EC 2.6.1.9
   3-(imidazol-4-yl)-2-oxopropyl phosphate(2-) + L-glutamate ⇌ L-histidinol phosphate(1-) + 2-oxoglutarate  (intracellular)
   Genes: ETEC_2165
   KEGG R03243

4. L-Histidinol-phosphate phosphohydrolase (MNXR2969_i), EC 3.1.3.15
   L-histidinol(1+) + phosphate ⇌ L-histidinol phosphate(1-) + H2O  (intracellular)
   Genes: ETEC_2166
   KEGG R03013

5. D-erythro-1-(Imidazol-4-yl)glycerol 3-phosphate hydro-lyase (MNXR3090_i), EC 4.2.1.19
   3-(imidazol-4-yl)-2-oxopropyl phosphate(2-) + H2O ⇌ D-erythro-1-(imidazol-4-yl)glycerol 3-phosphate(2-)  (intracellular)
   Genes: ETEC_2166
   KEGG R03457

6. R04558 (MNXR31741_i), EC 2.4.2.-, 4.1.3.-
   H(+) + D-erythro-1-(imidazol-4-yl)glycerol 3-phosphate(2-) + 5-amino-1-(5-phospho-D-ribosyl)imidazole-4-carboxamide(2-) + L-glutamate ⇌ 5-[(5-phospho-1-deoxy-D-ribulos-1-ylimino)methylamino]-1-(5-phospho-D-ribosyl)imidazole-4-carboxamide + L-glutamine zwitterion  (intracellular)
   Genes: ETEC_2169 or ETEC_2167
   KEGG R04558

7. N-(5'-Phospho-D-ribosylformimino)-5-amino-1- (5''-phospho-D-ribosyl)-4-imidazolecarboxamide ketol-isomerase (MNXR4439_i), EC 5.3.1.16
   1-(5-phospho-D-ribosyl)-5-[(5-phospho-D-ribosylamino)methylideneamino]imidazole-4-carboxamide(4-) ⇌ 5-[(5-phospho-1-deoxy-D-ribulos-1-ylimino)methylamino]-1-(5-phospho-D-ribosyl)imidazole-4-carboxamide  (intracellular)
   Genes: ETEC_2168
   KEGG R04640

8. 1-(5-phospho-D-ribosyl)-AMP 1,6-hydrolase (MNXR4424_i), EC 3.5.4.19
   1-(5-phospho-D-ribosyl)-5-[(5-phospho-D-ribosylamino)methylideneamino]imidazole-4-carboxamide(4-) ⇌ 1-(5-phosphoribosyl)-5'-AMP + H2O  (intracellular)
   Genes: ETEC_2170
   KEGG R04037

9. L-histidinal:NAD+ oxidoreductase (MNXR59227_i), EC 1.1.1.23
   H2O + L-histidinal + NAD(+) ⇌ 2 H(+) + NADH(2-) + L-histidine zwitterion  (intracellular)
   Genes: ETEC_2164
   KEGG R01163

10. L-Histidinol:NAD+ oxidoreductase (MNXR58251_i), EC 1.1.1.23
   H(+) + NADH(2-) + L-histidinal ⇌ L-histidinol(1+) + NAD(+)  (intracellular)
   Genes: ETEC_2164
   KEGG R03012